Nucleotide Salvage Pathway in an organism or community that the file does not name
Subsystem of iCTH664 (maranasgroup/iCTH669), a genome-scale metabolic model of an organism or community that the file does not name. It holds 56 reactions and 31 genes.
The model file names no subsystems; reactions are grouped by the subsystem or pathway that their identifiers have in BiGG, VMH, KEGG or MetaCyc, so a group may be only a fragment of its pathway.

reaction | equation | compartment | EC | gene rule | PMID
ATP:cytidine 5'-phosphotransferase | ATP_c + Cytidine_c -> ADP_c + CMP_c + H plus c | cytosol | 2.7.1.48 | GenBank_TGS_domain__containing_protein_Clo1313_1891 | -
Guanylate kinase (GMP:ATP) | ATP_c + GMP_c <-> ADP_c + GDP_c | cytosol | 2.7.4.8, 2.7.4.12 | GenBank_guanylate_kinase_Clo1313_0941 | -
Cytidylate kinase (CMP) | ATP_c + CMP_c <-> ADP_c + CDP_c | cytosol | 2.7.4.14, 2.7.4.25 | GenBank_cytidylate_kinase_Clo1313_1512 | -
Nucleoside-diphosphate kinase (ATP:CDP) | ATP_c + CDP_c <-> ADP_c + CTP_c | cytosol | 2.7.4.6 | GenBank_Nucleoside__diphosphate_kinase_Clo1313_1508 | -
Ribonucleoside diphosphate reductase  nuclear | ADP_c + Reduced thioredoxin -> dADP_c + H2O_c + Oxidized thioredoxin | cytosol | 1.17.4.1 | GenBank_ribonucleoside__diphosphate_reductase,_adenosylcobalamin__dependent_Clo1313_2179 | -
Nucleoside-diphosphate kinase | ATP_c + dADP_c -> ADP_c + dATP_c | cytosol | 2.7.4.6 | GenBank_Nucleoside__diphosphate_kinase_Clo1313_1508 | -
Nucleoside triphosphate pyrophosphorylase (gtp) | GTP_c + H2O_c <-> GMP_c + H plus c + PPi_c | cytosol | 3.6.1.-, 3.6.1.8, 3.6.1.19 | GenBank_MazG_family_protein_Clo1313_0245 | -
Nucleoside triphosphate pyrophosphorylase (itp) | H2O_c + ITP_c <-> H plus c + inosine monophosphate (IMP) + PPi_c | cytosol | 3.6.1.8, 3.6.1.19, 3.6.1.66 | GenBank_non__canonical_purine_NTP_pyrophosphatase,_rdgB/HAM1_family_Clo1313_2044 | -
Nucleoside triphosphate tripolyhydrolase | dGTP_c + H2O_c + H plus c -> Deoxyguanosine_c + Triphosphate_c | cytosol | 3.1.5.1 | GenBank_deoxyguanosinetriphosphate_triphosphohydrolase_Clo1313_1321 or GenBank_metal__dependent_phosphohydrolase_HD_sub_domain_Clo1313_2798 | -
Purine-nucleoside phosphorylase (Deoxyguanosine) | Deoxyguanosine_c + Phosphate_c <-> deoxyribose 1 phosphate c + Guanine_c | cytosol | 2.4.2.1, 2.4.2.4 | GenBank_protein_of_unknown_function_DUF152_Clo1313_1306 or GenBank_purine_nucleoside_phosphorylase_I,_inosine_and_guanosine__specific_Clo1313_1056 or GenBank_purine_nucleoside_phosphorylase_Clo1313_2341 | -
Deoxyuridine phosphorylase | Deoxyuridine_c + Phosphate_c <-> deoxyribose 1 phosphate c + Uracil_c | cytosol | 2.4.2.1, 2.4.2.4, 2.4.2.23 | GenBank_protein_of_unknown_function_DUF152_Clo1313_1306 or GenBank_purine_nucleoside_phosphorylase_I,_inosine_and_guanosine__specific_Clo1313_1056 or GenBank_purine_nucleoside_phosphorylase_Clo1313_2341 | -
Purine-nucleoside phosphorylase (Deoxyadenosine) | Deoxyadenosine_c + Phosphate_c <-> deoxyribose 1 phosphate c + Adenine_c | cytosol | 2.4.2.1 | GenBank_protein_of_unknown_function_DUF152_Clo1313_1306 or GenBank_purine_nucleoside_phosphorylase_I,_inosine_and_guanosine__specific_Clo1313_1056 or GenBank_purine_nucleoside_phosphorylase_Clo1313_2341 | -
Purine-nucleoside phosphorylase (Deoxyinosine) | Deoxyinosine_c + Phosphate_c <-> deoxyribose 1 phosphate c + HYXN_c | cytosol | 2.4.2.1, 2.4.2.4 | GenBank_protein_of_unknown_function_DUF152_Clo1313_1306 or GenBank_purine_nucleoside_phosphorylase_I,_inosine_and_guanosine__specific_Clo1313_1056 or GenBank_purine_nucleoside_phosphorylase_Clo1313_2341 | -
Thymidine phosphorylase | Phosphate_c + Thymidine_c <-> deoxyribose 1 phosphate c + Thymine | cytosol | 2.4.2.4 | - | -
Purine-nucleoside phosphorylase (Inosine) | Inosine_c + Phosphate_c <-> HYXN_c + Ribose 1 phosphate c | cytosol | 2.4.2.1, 2.4.2.15 | GenBank_protein_of_unknown_function_DUF152_Clo1313_1306 or GenBank_purine_nucleoside_phosphorylase_I,_inosine_and_guanosine__specific_Clo1313_1056 or GenBank_purine_nucleoside_phosphorylase_Clo1313_2341 | -
Hypoxanthine phosphoribosyltransferase (Hypoxanthine) | HYXN_c + 5-Phospho-alpha-D-ribose 1-diphosphate <-> inosine monophosphate (IMP) + PPi_c + H plus c | cytosol | 2.4.2.8 | GenBank_hypoxanthine_phosphoribosyltransferase_Clo1313_2927 | -
Cytidine deaminase | Cytidine_c + H2O_c + H plus c -> NH3_c + Uridine_c | cytosol | 3.5.4.5 | GenBank_cytidine_deaminase_Clo1313_1145 or GenBank_cytidine_deaminase_Clo1313_2348 | -
DCTP deaminase | dCTP_c + H2O_c + H plus c <-> dUTP_c + NH3_c | cytosol | 3.5.4.13 | GenBank_deoxycytidine_triphosphate_deaminase_Clo1313_2239 | -
DUTP diphosphatase | dUTP_c + H2O_c -> dUMP_c + H plus c + PPi_c | cytosol | 3.6.1.19, 3.6.1.23 | GenBank_deoxyuridine_5'__triphosphate_nucleotidohydrolase_Dut_Clo1313_2743 | -
Thymidylate synthase | dUMP_c + 5 10 Methylenetetrahydrofolate c -> Dihydrofolate_c + dTMP_c | cytosol | 2.1.1.45 | GenBank_thymidylate_synthase_Clo1313_1030 | -
DTMP kinase | ATP_c + dTMP_c -> ADP_c + dTDP_c | cytosol | 2.7.4.9, 2.7.4.12 | GenBank_thymidylate_kinase_Clo1313_2765 | -
Nucleoside-diphosphate kinase (ATP:dTDP) | ATP_c + dTDP_c -> ADP_c + TTP_c | cytosol | 2.7.4.6 | GenBank_Nucleoside__diphosphate_kinase_Clo1313_1508 | -
5'-nucleotidase (dUMP) | dUMP_c + H2O_c <-> Deoxyuridine_c + Phosphate_c | cytosol | 3.1.3.89 | GenBank_metal_dependent_phosphohydrolase_Clo1313_3022 | -
Purine-nucleoside phosphorylase (Adenosine) | Adenosine_c + Phosphate_c <-> Adenine_c + Ribose 1 phosphate c | cytosol | 2.4.2.1 | GenBank_protein_of_unknown_function_DUF152_Clo1313_1306 or GenBank_purine_nucleoside_phosphorylase_I,_inosine_and_guanosine__specific_Clo1313_1056 or GenBank_purine_nucleoside_phosphorylase_Clo1313_2341 | -
Adenine phosphoribosyltransferase | Adenine_c + 5-Phospho-alpha-D-ribose 1-diphosphate -> AMP_c + H plus c + PPi_c | cytosol | 2.4.2.7, 2.4.2.8 | GenBank_adenine_phosphoribosyltransferase_Clo1313_0908 or GenBank_hypoxanthine_phosphoribosyltransferase_Clo1313_2927 | -
Adenylate kinase | AMP_c + ATP_c -> 2 ADP_c | cytosol | 2.7.4.3 | GenBank_adenylate_kinase_Clo1313_0466 | -
Deoxycytidine deaminase | Deoxycytidine_c + H2O_c + H plus c -> Deoxyuridine_c + NH3_c | cytosol | 3.5.4.5, 3.5.4.14 | GenBank_cytidine_deaminase_Clo1313_1145 or GenBank_cytidine_deaminase_Clo1313_2348 | -
adenosine deaminase | Adenosine_c + H2O_c + H plus c <-> Inosine_c + NH3_c | cytosol | 3.5.4.4 | GenBank_protein_of_unknown_function_DUF152_Clo1313_1306 | -
Xanthine phosphoribosyltransferase | 5-Phospho-alpha-D-ribose 1-diphosphate + xanthine <-> PPi_c + xanthosin 5-phosphate (XMP) + H plus c | cytosol | 2.4.2.8, 2.4.2.22 | GenBank_hypoxanthine_phosphoribosyltransferase_Clo1313_2927 | -
Purine-nucleoside phosphorylase (Guanosine) | Guanosine_c + Phosphate_c <-> Guanine_c + Ribose 1 phosphate c | cytosol | 2.4.2.1, 2.4.2.15 | GenBank_protein_of_unknown_function_DUF152_Clo1313_1306 or GenBank_purine_nucleoside_phosphorylase_I,_inosine_and_guanosine__specific_Clo1313_1056 or GenBank_purine_nucleoside_phosphorylase_Clo1313_2341 | -
Purine-nucleoside phosphorylase (Xanthosine) | Phosphate_c + Xanthosine_c <-> Ribose 1 phosphate c + xanthine | cytosol | 2.4.2.1, 2.4.2.- | GenBank_protein_of_unknown_function_DUF152_Clo1313_1306 or GenBank_purine_nucleoside_phosphorylase_I,_inosine_and_guanosine__specific_Clo1313_1056 or GenBank_purine_nucleoside_phosphorylase_Clo1313_2341 | -
Pyrimidine-nucleoside phosphorylase (uracil) | Phosphate_c + Uridine_c <-> Ribose 1 phosphate c + Uracil_c | cytosol | 2.4.2.2 | GenBank_pyrimidine__nucleoside_phosphorylase_Clo1313_1545 | -
Uracil phosphoribosyltransferase | 5-Phospho-alpha-D-ribose 1-diphosphate + Uracil_c -> H plus c + PPi_c + UMP_c | cytosol | 2.4.2.9 | GenBank_uracil_phosphoribosyltransferase_Clo1313_0185 or GenBank_phosphoribosyltransferase_Clo1313_1262 | -
UMP kinase | ATP_c + UMP_c -> ADP_c + UDP_c | cytosol | 2.7.4.4, 2.7.4.14, 2.7.4.22 | GenBank_uridylate_kinase_Clo1313_1211 | -
Nucleoside-diphosphate kinase (ATP:UDP) | ATP_c + UDP_c -> ADP_c + UTP_c | cytosol | 2.7.4.6 | GenBank_Nucleoside__diphosphate_kinase_Clo1313_1508 | -
Ribonucleoside triphosphate reductase (UTP) | Reduced thioredoxin + UTP_c -> dUTP_c + H2O_c + Oxidized thioredoxin | cytosol | 1.17.4.2 | GenBank_anaerobic_ribonucleoside__triphosphate_reductase_Clo1313_1580 | -
ADPribose diphosphatase | ADPribose_c + H2O_c -> AMP_c + 2 H plus c + ribose 5 phosphate c | cytosol | 3.6.1.13, 3.6.1.21, 3.6.1.- | GenBank_NUDIX_hydrolase_Clo1313_1549 | -
Nucleoside triphosphate pyrophosphorylase (dgtp) | dGTP_c + H2O_c -> dGMP_c + H plus c + PPi_c | cytosol | 3.6.1.-, 3.6.1.19 | GenBank_NUDIX_hydrolase_Clo1313_1549 or GenBank_ribosome_small_subunit__dependent_GTPase_A_Clo1313_1662 or GenBank_maf_protein_Clo1313_2144 or GenBank_ribosome_small_subunit__dependent_GTPase_A_Clo1313_2278 | -
Deoxyguanylate kinase (dGMP:ATP) | ATP_c + dGMP_c -> ADP_c + dGDP_c | cytosol | 2.7.4.8, 2.7.4.12 | GenBank_guanylate_kinase_Clo1313_0941 | -
Nucleoside-diphosphate kinase (ATP:dGDP) | ATP_c + dGDP_c -> ADP_c + dGTP_c | cytosol | 2.7.4.6 | GenBank_Nucleoside__diphosphate_kinase_Clo1313_1508 | -
Nucleoside triphosphate pyrophosphorylase (xtp) | H2O_c + XTP_c -> 2 H plus c + PPi_c + xanthosin 5-phosphate (XMP) | cytosol | 3.6.1.-, 3.6.1.66 | GenBank_non__canonical_purine_NTP_pyrophosphatase,_rdgB/HAM1_family_Clo1313_2044 | -
Nucleoside triphosphate pyrophosphorylase (ditp) | dITP_c + H2O_c -> dIMP_c + H plus c + PPi_c | cytosol | 3.6.1.-, 3.6.1.66 | GenBank_non__canonical_purine_NTP_pyrophosphatase,_rdgB/HAM1_family_Clo1313_2044 | -
Ribonucleoside diphosphate reductase  UDP   nuclear | Reduced thioredoxin + UDP_c -> dUDP_c + H2O_c + Oxidized thioredoxin | cytosol | 1.17.4.1 | GenBank_ribonucleoside__diphosphate_reductase,_adenosylcobalamin__dependent_Clo1313_2179 | -
Nucleoside-diphosphate kinase (ATP:dUDP) | ATP_c + dUDP_c -> ADP_c + dUTP_c | cytosol | 2.7.4.6 | GenBank_Nucleoside__diphosphate_kinase_Clo1313_1508 | -
Uridine kinase  ATPUridine | ATP_c + Uridine_c -> ADP_c + H plus c + UMP_c | cytosol | 2.7.1.48 | GenBank_TGS_domain__containing_protein_Clo1313_1891 | -
Uridine kinase (GTP:Uridine) | GTP_c + Uridine_c -> GDP_c + H plus c + UMP_c | cytosol | 2.7.1.48 | GenBank_TGS_domain__containing_protein_Clo1313_1891 | -
Nucleoside-diphosphate kinase (ATP:GDP) | ATP_c + GDP_c -> ADP_c + GTP_c | cytosol | 2.7.4.6 | GenBank_Nucleoside__diphosphate_kinase_Clo1313_1508 | -
Cytidine kinase (GTP) | Cytidine_c + GTP_c -> CMP_c + GDP_c + H plus c | cytosol | 2.7.1.48 | GenBank_TGS_domain__containing_protein_Clo1313_1891 | -
Ribonucleoside-diphosphate reductase (GDP) | GDP_c + Reduced thioredoxin -> dGDP_c + H2O_c + Oxidized thioredoxin | cytosol | 1.17.4.1 | GenBank_ribonucleoside__diphosphate_reductase,_adenosylcobalamin__dependent_Clo1313_2179 | -
Ribonucleoside triphosphate reductase  GTP | GTP_c + Reduced thioredoxin -> dGTP_c + H2O_c + Oxidized thioredoxin | cytosol | 1.17.4.2 | GenBank_anaerobic_ribonucleoside__triphosphate_reductase_Clo1313_1580 | -
Ribonucleoside triphosphate reductase  CTP | CTP_c + Reduced thioredoxin -> dCTP_c + H2O_c + Oxidized thioredoxin | cytosol | 1.17.4.2 | GenBank_anaerobic_ribonucleoside__triphosphate_reductase_Clo1313_1580 | -
Ribonucleoside-diphosphate reductase (CDP) | CDP_c + Reduced thioredoxin -> dCDP_c + H2O_c + Oxidized thioredoxin | cytosol | 1.17.4.1 | GenBank_ribonucleoside__diphosphate_reductase,_adenosylcobalamin__dependent_Clo1313_2179 | -
ATP:dCDP phosphotransferase | ATP_c + dCDP_c -> ADP_c + dCTP_c | cytosol | 2.7.4.6 | GenBank_Nucleoside__diphosphate_kinase_Clo1313_1508 | -
Deoxyadenylate kinase | ATP_c + dAMP_c -> ADP_c + dADP_c | cytosol | 2.7.4.3, 2.7.4.11 | GenBank_adenylate_kinase_Clo1313_0466 | -
Cytidylate kinase (dCMP) | ATP_c + dCMP_c -> ADP_c + dCDP_c | cytosol | 2.7.4.14, 2.7.4.25 | GenBank_cytidylate_kinase_Clo1313_1512 | -
Ribonucleoside triphosphate reductase  ATP | ATP_c + Reduced thioredoxin -> dATP_c + H2O_c + Oxidized thioredoxin | cytosol | 1.17.4.2 | GenBank_anaerobic_ribonucleoside__triphosphate_reductase_Clo1313_1580 | -

Genes: GenBank_adenylate_kinase_Clo1313_0466, GenBank_Nucleoside__diphosphate_kinase_Clo1313_1508, GenBank_uridylate_kinase_Clo1313_1211, GenBank_adenine_phosphoribosyltransferase_Clo1313_0908, GenBank_hypoxanthine_phosphoribosyltransferase_Clo1313_2927, GenBank_guanylate_kinase_Clo1313_0941, GenBank_MazG_family_protein_Clo1313_0245, GenBank_cytidylate_kinase_Clo1313_1512, GenBank_TGS_domain__containing_protein_Clo1313_1891, GenBank_non__canonical_purine_NTP_pyrophosphatase,_rdgB/HAM1_family_Clo1313_2044, GenBank_uracil_phosphoribosyltransferase_Clo1313_0185, GenBank_phosphoribosyltransferase_Clo1313_1262, GenBank_NUDIX_hydrolase_Clo1313_1549, GenBank_protein_of_unknown_function_DUF152_Clo1313_1306, GenBank_purine_nucleoside_phosphorylase_I,_inosine_and_guanosine__specific_Clo1313_1056, GenBank_purine_nucleoside_phosphorylase_Clo1313_2341, GenBank_ribosome_small_subunit__dependent_GTPase_A_Clo1313_1662, GenBank_maf_protein_Clo1313_2144, GenBank_ribosome_small_subunit__dependent_GTPase_A_Clo1313_2278, GenBank_deoxyguanosinetriphosphate_triphosphohydrolase_Clo1313_1321, GenBank_metal__dependent_phosphohydrolase_HD_sub_domain_Clo1313_2798, GenBank_cytidine_deaminase_Clo1313_1145, GenBank_cytidine_deaminase_Clo1313_2348, GenBank_anaerobic_ribonucleoside__triphosphate_reductase_Clo1313_1580, GenBank_ribonucleoside__diphosphate_reductase,_adenosylcobalamin__dependent_Clo1313_2179, GenBank_deoxyuridine_5'__triphosphate_nucleotidohydrolase_Dut_Clo1313_2743, GenBank_thymidylate_synthase_Clo1313_1030, GenBank_deoxycytidine_triphosphate_deaminase_Clo1313_2239, GenBank_thymidylate_kinase_Clo1313_2765, GenBank_metal_dependent_phosphohydrolase_Clo1313_3022, GenBank_pyrimidine__nucleoside_phosphorylase_Clo1313_1545